A KEGG organism pathway
Organism: Janthinobacterium sp. 1_2014MBL_MicDiv (Prokaryotes > Bacteria > Betaproteobacteria > Janthinobacterium)
The steps and any description are KEGG's general ones. This genome's genes are matched to them by orthology.

## Genes
secY (YQ44_24870): preprotein translocase subunit SecY [K03076]
YQ44_25200: preprotein translocase subunit SecE [K03073]
YQ44_07135: preprotein translocase subunit SecG [K03075]
YQ44_00375: preprotein translocase subunit SecD [K03072]
YQ44_00380: preprotein translocase subunit SecF [K03074]
YQ44_00370: preprotein translocase subunit YajC [K03210]
YQ44_00020: insertase [K03217]
secA (YQ44_22460): preprotein translocase subunit SecA [K03070; EC 7.4.2.8]
YQ44_25515: protein-export protein SecB [K03071]
YQ44_02370: signal recognition particle [K03106; EC 3.6.5.4]
YQ44_22630: cell division protein FtsY [K03110]
YQ44_27485: preprotein translocase subunit TatA [K03116]
tatB (YQ44_27490): preprotein translocase [K03117]
YQ44_27495: twin-arginine protein translocation system subunit TatC [K03118]
YQ44_07930: signal peptidase [K03100; EC 3.4.21.89]
YQ44_16150: signal peptidase [K03100; EC 3.4.21.89]
YQ44_04365: peptidase A8 [K03101; EC 3.4.23.36]

This pathway is Protein export - Janthinobacterium sp. 1_2014MBL_MicDiv.
KEGG pathway jaz03060
Class: Genetic Information Processing > Folding, sorting and degradation

The protein export is the active transport of proteins from the cytoplasm to the exterior of the cell, or to the periplasmic compartment in Gram-negative bacteria. The sec dependent pathway is the general protein export system that transports newly synthesized proteins into or across the cell membrane. The translocation channel is formed from a conserved trimeric membrane protein complex, called the Sec61/SecY complex. The twin-arginine translocation (Tat) pathway is another protein transport system that transports folded proteins in bacteria, archaea, and chloroplasts. Many Tat systems comprise three functionally different membrane proteins, TatA, TatB, and TatC, but TatA and TatE seem to have overlapping functions, with TatA having by far the more important role.
